De Novo Triacylglycerol Biosynthesis TG(a-21:0/i-24:0/i-24:0) (SMP0110666, PW111709)

Organism: Bos taurus
Category: Metabolite Pathway / Metabolic
Propagated by homology from SMP0038734

Description
A triglyceride (TG, triacylglycerol, TAG, or triacylglyceride) is an ester derived from glycerol and three fatty acids. Triglycerides are the main constituents of body fat in humans and other animals, as well as vegetable fat. They are also present in the blood to enable the bidirectional transference of adipose fat and blood glucose from the liver, and are a major component of human skin oils (Wikipedia). De novo biosynthesis of triglycerides is also known as the phosphatidic acid pathway, and it is mainly associated with the liver and adipose tissue. All membrane-localized enzymes are coloured dark green in the image. First, dihydroxyacetone phosphate (or glycerone phosphate) from glycolysis is used by the cytosolic enzyme glycerol-3-phosphate dehydrogenase [NAD(+)] to synthesize sn-glycerol 3-phosphate. Second, the mitochondrial outer membrane enzyme glycerol-3-phosphate acyltransferase esterifies an acyl-group to the sn-1 position of sn-glycerol 3-phosphate to form 1-acyl-sn-glycerol 3-phosphate (lysophosphatidic acid or LPA). The next three steps are localized to the endoplasmic reticulum membrane. The enzyme 1-acyl-sn-glycerol-3-phosphate acyltransferase converts LPA into phosphatidic acid (1,2-diacyl-sn-glycerol 3-phosphate) by esterifying an acyl-group to the sn-2 position of the glycerol backbone. Next, magnesium-dependent phosphatidate phosphatase catalyzes the conversion of phosphatidic acid into diacylglycerol. Last, the enzyme diacylglycerol O-acyltransferase synthesizes triacylglycerol from diacylglycerol and a fatty acyl-CoA.

Proteins
Glycerol-3-phosphate dehydrogenase [NAD(+)], cytoplasmic (GPD1, Q5EA88); Dihydroxyacetone phosphate acyltransferase (GNPAT, A4IF87); Lipin 1 (LPIN1, E1BPE8); Diacylglycerol O-acyltransferase 1 (DGAT1, Q8MK44); 1-acyl-sn-glycerol-3-phosphate acyltransferase alpha (AGPAT1, Q95JH2)

Metabolites
Anteisoheneicosanoyl-CoA; Coenzyme A; DG(a-21:0/i-24:0/0:0); Dihydroxyacetone phosphate; Glycerol 3-phosphate; Hydrogen Ion; Isotetracosanoyl-CoA; LPA(a-21:0/0:0); NAD; NADH; PA(a-21:0/i-24:0); Phosphate; TG(a-21:0/i-24:0/i-24:0); Water

Reactions
1. NADH + Dihydroxyacetone phosphate + Hydrogen Ion => NAD + Glycerol 3-phosphate; catalyst: Glycerol-3-phosphate dehydrogenase [NAD(+)], cytoplasmic (GPD1)
2. Anteisoheneicosanoyl-CoA + Glycerol 3-phosphate => Coenzyme A + LPA(a-21:0/0:0); catalyst: Dihydroxyacetone phosphate acyltransferase (GNPAT)
3. Transport: LPA(a-21:0/0:0) [Mitochondrial Outer Membrane] => LPA(a-21:0/0:0) [Endoplasmic Reticulum Membrane]
4. Isotetracosanoyl-CoA + LPA(a-21:0/0:0) => Coenzyme A + PA(a-21:0/i-24:0); catalyst: 1-acyl-sn-glycerol-3-phosphate acyltransferase alpha (AGPAT1)
5. Water + PA(a-21:0/i-24:0) => DG(a-21:0/i-24:0/0:0) + Phosphate; catalyst: Lipin 1 (LPIN1)
6. Isotetracosanoyl-CoA + DG(a-21:0/i-24:0/0:0) => Coenzyme A + TG(a-21:0/i-24:0/i-24:0); catalyst: Diacylglycerol O-acyltransferase 1 (DGAT1)

Linked pathways
Glycolysis via Dihydroxyacetone phosphate

References
PMID 8944226, PMID 16305752, PMID 11860120, PMID 19393038, PMID 11827942, PMID 12077321